# Cardiolipin Biosynthesis CL(16:1(9Z)/22:5(4Z,7Z,10Z,13Z,16Z)/18:4(6Z,9Z,12Z,15Z)/20:5(5Z,8Z,11Z,14Z,17Z)) (SMP0211429)

Organism: Homo sapiens
Category: Metabolite Pathway / Metabolic

## Summary
Cardiolipin (CL) is an important component of the inner mitochondrial membrane where it constitutes about 20% of the total lipid composition. It is essential for the optimal function of numerous enzymes that are involved in mitochondrial energy metabolism (Wikipedia). Cardiolipin biosynthesis occurs mainly in the mitochondria, but there also exists an alternative synthesis route for CDP-diacylglycerol that takes place in the endoplasmic reticulum. This second route may supplement this pathway. All membrane-localized enzymes are coloured dark green in the image. First, dihydroxyacetone phosphate (or glycerone phosphate) from glycolysis is used by the cytosolic enzyme glycerol-3-phosphate dehydrogenase [NAD(+)] to synthesize sn-glycerol 3-phosphate. Second, the mitochondrial outer membrane enzyme glycerol-3-phosphate acyltransferase esterifies an acyl-group to the sn-1 position of sn-glycerol 3-phosphate to form 1-acyl-sn-glycerol 3-phosphate (lysophosphatidic acid or LPA). Third, the enzyme 1-acyl-sn-glycerol-3-phosphate acyltransferase converts LPA into phosphatidic acid (PA or 1,2-diacyl-sn-glycerol 3-phosphate) by esterifying an acyl-group to the sn-2 position of the glycerol backbone. PA is then transferred to the inner mitochondrial membrane to continue cardiolipin synthesis. Fourth, magnesium-dependent phosphatidate cytidylyltransferase catalyzes the conversion of PA into CDP-diacylglycerol. Fifth, CDP-diacylglycerol--glycerol-3-phosphate 3-phosphatidyltransferase synthesizes phosphatidylglycerophosphate (PGP). Sixth, phosphatidylglycerophosphatase and protein-tyrosine phosphatase dephosphorylates PGP to form phosphatidylglycerol (PG). Last, cardiolipin synthase catalyzes the synthesis of cardiolipin by transferring a phosphatidyl group from a second CDP-diacylglycerol to PG. It requires a divalent metal cation cofactor.

## Proteins
Glycerol-3-phosphate dehydrogenase [NAD(+)], cytoplasmic (GPD1, P21695); 1-Acyl-sn-glycerol-3-phosphate acyltransferase epsilon (AGPAT5, Q9NUQ2); Phosphatidate cytidylyltransferase 2 (CDS2, O95674); CDP-diacylglycerol--glycerol-3-phosphate 3-phosphatidyltransferase, mitochondrial (PGS1, Q32NB8); Phosphatidylglycerophosphatase and protein-tyrosine phosphatase 1 (PTPMT1, Q8WUK0); Cardiolipin synthase (CRLS1, Q9UJA2); Glycerol-3-phosphate acyltransferase

## Genes in the diagram
GPAM

## Metabolites
CDP-DG(16:1(9Z)/22:5(4Z,7Z,10Z,13Z,16Z)); Coenzyme A; Cytidine monophosphate; Cytidine triphosphate; Dihydroxyacetone phosphate; Glycerol 3-phosphate; Hydrogen Ion; LysoPA(16:1(9Z)/0:0); NAD; NADH; Osbondoyl-CoA; PA(16:1(9Z)/22:5(4Z,7Z,10Z,13Z,16Z)); PG(16:0/16:0); PGP(16:1(9Z)/22:5(4Z,7Z,10Z,13Z,16Z)); Phosphate; Pyrophosphate; Water

## Reactions among these elements
1. Dihydroxyacetone phosphate + NADH => Glycerol 3-phosphate + NAD; catalyst: Glycerol-3-phosphate dehydrogenase [NAD(+)], cytoplasmic (GPD1)
2. LysoPA(16:1(9Z)/0:0) + Osbondoyl-CoA => PA(16:1(9Z)/22:5(4Z,7Z,10Z,13Z,16Z)) + Coenzyme A; catalyst: 1-Acyl-sn-glycerol-3-phosphate acyltransferase epsilon (AGPAT5)
3. Cytidine triphosphate + PA(16:1(9Z)/22:5(4Z,7Z,10Z,13Z,16Z)) => Pyrophosphate + CDP-DG(16:1(9Z)/22:5(4Z,7Z,10Z,13Z,16Z)); catalyst: Phosphatidate cytidylyltransferase 2 (CDS2)
4. CDP-DG(16:1(9Z)/22:5(4Z,7Z,10Z,13Z,16Z)) + Glycerol 3-phosphate => PGP(16:1(9Z)/22:5(4Z,7Z,10Z,13Z,16Z)) + Cytidine monophosphate; catalyst: CDP-diacylglycerol--glycerol-3-phosphate 3-phosphatidyltransferase, mitochondrial (PGS1)

## References
PMID 16678169, PMID 21173190, PMID 22409430, PMID 18238778, PMID 16460752, PMID 24549054, PMID 7772607, PMID 14702039, PMID 17974005